One subsystem of Pelethosoma_sp944332155_corn_gapFilled_adapted (ParkinsonLab/Chicken_microbiome), a genome-scale metabolic model of an organism or community that the file does not name: 5 reactions and 1 gene.

- Glucose-1-phosphate <=> D-glucose-6-phosphate in the cytosol. alpha-D-Glucose 1-phosphate 1,6-phosphomutase (EC 5.4.2.2, 2.7.5.1), encoded by k141_224_19053_17740.
- Ribose 1-phosphate <=> ribose-5-phosphate in the cytosol. D-Ribose 1,5-phosphomutase (EC 5.4.2.2, 2.7.5.1), encoded by k141_224_19053_17740.
- alpha-D-Hexose 1-phosphate <=> alpha-D-Hexose 6-phosphate in the cytosol. alpha-D-Hexose 1-phosphate 1,6-phosphomutase (EC 5.4.2.2, 2.7.5.1), encoded by k141_224_19053_17740.
- Glucose-1-phosphate <=> beta-D-Glucose 6-phosphate in the cytosol. alpha-D-glucose 1,6-phosphomutase (EC 5.4.2.2, 2.7.5.1), encoded by k141_224_19053_17740.
- Ribose 1-phosphate <=> alpha-D-Ribose 5-phosphate in the cytosol. D-Ribose 1,5-phosphomutase (EC 5.4.2.2, 2.7.5.1), encoded by k141_224_19053_17740.

Subsystem: glucose and glucose-1-phosphate degradation